A KEGG organism pathway
Organism: Francisella tularensis subsp. novicida DPG 3A-IS (Prokaryotes > Bacteria > other Gammaproteobacteria > Francisella)
Projected from a reference pathway through KEGG orthologs, so not all of it need apply to this organism.

## Reaction sequence 1
1. D-Fructose 6-phosphate <=> D-Mannose 6-phosphate. D-Mannose 6-phosphate <=> D-Fructose 6-phosphate (R00772, EC 5.3.1.8). Catalysed by mannose-6-phosphate isomerase: CH70_1669.
2. D-Mannose 6-phosphate <=> D-Mannose 1-phosphate (R01818, EC 5.4.2.8). Catalysed by phosphomannomutase: CH70_523.
3. D-Mannose 1-phosphate => GDP-mannose. GTP + D-Mannose 1-phosphate <=> Diphosphate + GDP-mannose (R00885, EC 2.7.7.13). Catalysed by mannose-1-phosphate guanylyltransferase: CH70_522.

## Reaction sequence 2
1. GDP-mannose => GDP-4-dehydro-6-deoxy-D-mannose. GDP-mannose <=> GDP-4-dehydro-6-deoxy-D-mannose + H2O (R00888, EC 4.2.1.47). Catalysed by GDPmannose 4,6-dehydratase: gmd (CH70_715).
2. GDP-4-dehydro-6-deoxy-D-mannose => GDP-L-fucose. GDP-L-fucose + NADP+ <=> GDP-4-dehydro-6-deoxy-D-mannose + NADPH + H+ (R05692, EC 1.1.1.271). Catalysed by GDP-L-fucose synthase: CH70_716.

## Further reactions
  D-Fructose => D-Fructose 6-phosphate. ATP + D-Fructose <=> ADP + D-Fructose 6-phosphate (R00760, EC 2.7.1.4). Catalysed by fructokinase: CH70_1402.
  D-Fructose 1,6-bisphosphate => D-Fructose 6-phosphate. D-Fructose 1,6-bisphosphate + H2O <=> D-Fructose 6-phosphate + Orthophosphate (R00762, EC 3.1.3.11). Catalysed by fructose-1,6-bisphosphatase II: glpX (CH70_1784).
  D-Fructose 1,6-bisphosphate <=> D-Glyceraldehyde 3-phosphate. D-Fructose 1,6-bisphosphate <=> Glycerone phosphate + D-Glyceraldehyde 3-phosphate (R01068, EC 4.1.2.13). Catalysed by fructose-bisphosphate aldolase, class II: fba (CH70_614).
  D-Glyceraldehyde 3-phosphate <=> Glycerone phosphate (R01015, EC 5.3.1.1). Catalysed by triosephosphate isomerase (TIM): tpiA (CH70_280).
  D-Fructose 1-phosphate <=> Glycerone phosphate + D-Glyceraldehyde (R02568, EC 4.1.2.13). Catalysed by fructose-bisphosphate aldolase, class II: fba.

Name of this pathway: Fructose and mannose metabolism - Francisella tularensis subsp. novicida DPG 3A-IS
KEGG pathway fty00051
Class: Metabolism > Carbohydrate metabolism

## Modules complete in this genome
  GDP-L-Fuc biosynthesis, GDP-Man => GDP-L-Fuc (M01016)
  GDP-Man biosynthesis, Fru-6P => GDP-Man (M01000)
